Pathway: Chloroalkane and chloroalkene degradation - Streptococcus pneumoniae OXC141 (serotype 3)
KEGG pathway snx00625
Organism: Streptococcus pneumoniae OXC141 (serotype 3) (Prokaryotes > Bacteria > Bacilli > Streptococcus)
Derived from the reference map by orthology, which does not show that the pathway is active here.
Class: Metabolism > Xenobiotics biodegradation and metabolism

Reactions:
* trans-3-Chloro-2-propene-1-ol => trans-3-Chloroallyl aldehyde. trans-3-Chloro-2-propene-1-ol + NAD+ <=> trans-3-Chloroallyl aldehyde + NADH + H+ (R05233, EC 1.1.1.1). Catalysed by acetaldehyde dehydrogenase / alcohol dehydrogenase: adhE (SPNOXC17830); alcohol dehydrogenase, propanol-preferring: adhP (SPNOXC03030).
* cis-3-Chloro-2-propene-1-ol => cis-3-Chloroallyl aldehyde. cis-3-Chloro-2-propene-1-ol + NAD+ <=> cis-3-Chloroallyl aldehyde + NADH + H+ (R05234, EC 1.1.1.1). Catalysed by acetaldehyde dehydrogenase / alcohol dehydrogenase: adhE; alcohol dehydrogenase, propanol-preferring: adhP.
